Cardiolipin Biosynthesis CL(18:0/16:1(9Z)/18:1(9Z)/14:0) (SMP0289602)

Organism: Mus musculus
Category: Metabolite Pathway / Metabolic

Description:
Cardiolipin (CL) is an important component of the inner mitochondrial membrane where it constitutes about 20% of the total lipid composition. It is essential for the optimal function of numerous enzymes that are involved in mitochondrial energy metabolism (Wikipedia). Cardiolipin biosynthesis occurs mainly in the mitochondria, but there also exists an alternative synthesis route for CDP-diacylglycerol that takes place in the endoplasmic reticulum. This second route may supplement this pathway. All membrane-localized enzymes are coloured dark green in the image. First, dihydroxyacetone phosphate (or glycerone phosphate) from glycolysis is used by the cytosolic enzyme glycerol-3-phosphate dehydrogenase [NAD(+)] to synthesize sn-glycerol 3-phosphate. Second, the mitochondrial outer membrane enzyme glycerol-3-phosphate acyltransferase esterifies an acyl-group to the sn-1 position of sn-glycerol 3-phosphate to form 1-acyl-sn-glycerol 3-phosphate (lysophosphatidic acid or LPA). Third, the enzyme 1-acyl-sn-glycerol-3-phosphate acyltransferase converts LPA into phosphatidic acid (PA or 1,2-diacyl-sn-glycerol 3-phosphate) by esterifying an acyl-group to the sn-2 position of the glycerol backbone. PA is then transferred to the inner mitochondrial membrane to continue cardiolipin synthesis. Fourth, magnesium-dependent phosphatidate cytidylyltransferase catalyzes the conversion of PA into CDP-diacylglycerol. Fifth, CDP-diacylglycerol--glycerol-3-phosphate 3-phosphatidyltransferase synthesizes phosphatidylglycerophosphate (PGP). Sixth, phosphatidylglycerophosphatase and protein-tyrosine phosphatase dephosphorylates PGP to form phosphatidylglycerol (PG). Last, cardiolipin synthase catalyzes the synthesis of cardiolipin by transferring a phosphatidyl group from a second CDP-diacylglycerol to PG. It requires a divalent metal cation cofactor.

References:
PMID 3027100, PMID 3755721, PMID 3015943, PMID 1721057, PMID 16682971, PMID 16141072